C_beijerinckii_791 (DriesClose/Validation-PaRMMoSaHN): muropeptide degradation
Organism: an organism or community that the file does not name
12 reactions and 2 genes.

1. L-cysteinylglycine dipeptidase, EC 3.4.11.1, 3.4.1.1
   H2O + Cys-Gly → Glycine + L-Cysteine  (cytosol)
   Genes: HFBJIN_02745 or HFBJIN_14115

2. Nalpha-(beta-alanyl)-L-histidine hydrolase, EC 3.4.13.18
   H2O + Carnosine ⇌ beta-Alanine + L-Histidine  (cytosol)
   Genes: HFBJIN_02745

3. alpha-Aminobutyryl histidine hydrolase, EC 3.4.13.18
   H2O + Homocarnosine ⇌ L-Histidine + GABA  (cytosol)
   Genes: HFBJIN_02745

4. L-alanyl-gamma-L-glutamate peptidase, EC 3.4.13.18
   H2O + L-alanine-L-glutamate ⇌ L-Glutamate + L-Alanine  (cytosol)
   Genes: HFBJIN_02745

5. aminopeptidase, EC 3.4.13.18
   H2O + ala-L-asp-L → L-Aspartate + L-Alanine  (cytosol)
   Genes: HFBJIN_02745

6. aminopeptidase, EC 3.4.13.18
   H2O + Gly-Met → L-Methionine + Glycine  (cytosol)
   Genes: HFBJIN_02745

7. aminopeptidase, EC 3.4.13.18
   H2O + gly-asp-L → L-Aspartate + Glycine  (cytosol)
   Genes: HFBJIN_02745

8. aminopeptidase, EC 3.4.13.18
   H2O + Ala-Gln → L-Glutamine + L-Alanine  (cytosol)
   Genes: HFBJIN_02745

9. aminopeptidase, EC 3.4.13.18
   H2O + L-alanylglycine → L-Alanine + Glycine  (cytosol)
   Genes: HFBJIN_02745

10. aminopeptidase, EC 3.4.13.18
   H2O + Ala-His → L-Alanine + L-Histidine  (cytosol)
   Genes: HFBJIN_02745

11. aminopeptidase, EC 3.4.13.18
   H2O + Ala-Leu → L-Alanine + L-Leucine  (cytosol)
   Genes: HFBJIN_02745

12. aminopeptidase, EC 3.4.13.18
   H2O + Gly-Gln → L-Glutamine + Glycine  (cytosol)
   Genes: HFBJIN_02745

Genes: HFBJIN_02745, HFBJIN_14115